Gordonibacter_pamelaeae_7_10_1_bT_DSM_19378 (TobyL98/RP2_gutFBA): Glyoxylate and dicarboxylate metabolism
Organism: Gordonibacter pamelaeae
3 reactions and 53 genes.

reaction | equation | compartment | EC | gene rule | PMID
FDH: formate dehydrogenase | NAD+ + Formate → CO2 + NADH | cytosol | 1.2.1.2 | 657308.3.peg.1119 or 657308.3.peg.1320 or 657308.3.peg.1331 or 657308.3.peg.1353 or 657308.3.peg.1367 or 657308.3.peg.1376 or 657308.3.peg.1467 or 657308.3.peg.1472 or 657308.3.peg.1482 or 657308.3.peg.1488 or 657308.3.peg.1494 or 657308.3.peg.1498 or 657308.3.peg.1526 or 657308.3.peg.1679 or 657308.3.peg.1701 or 657308.3.peg.1890 or 657308.3.peg.1905 or 657308.3.peg.1921 or 657308.3.peg.2047 or (657308.3.peg.2062 and 657308.3.peg.2063) or 657308.3.peg.2174 or 657308.3.peg.2183 or (657308.3.peg.2213 and 657308.3.peg.2214) or 657308.3.peg.2602 or 657308.3.peg.2669 or 657308.3.peg.2691 or 657308.3.peg.2723 or (657308.3.peg.2771 and 657308.3.peg.2780) or 657308.3.peg.2813 or (657308.3.peg.2846 and 657308.3.peg.2849) or 657308.3.peg.2853 or (657308.3.peg.2859 and 657308.3.peg.2863) or 657308.3.peg.2867 or (657308.3.peg.2874 and 657308.3.peg.2876) or 657308.3.peg.2886 or (657308.3.peg.2890 and 657308.3.peg.2891) or 657308.3.peg.2897 or 657308.3.peg.3073 or (657308.3.peg.392 and 657308.3.peg.393) or 657308.3.peg.646 or 657308.3.peg.962 or 657308.3.peg.978 | -
GLXO1: glyoxylate oxidase | H2O + NAD+ + glyoxylate → 2 H+ + NADH + oxalate(2-) | cytosol | - | 657308.3.peg.358 or 657308.3.peg.461 | -
PGLYCP: Phosphoglycolate phosphatase | H2O + 2-phosphonatoglycolate(3-) → phosphate + glycolate | cytosol | 3.1.3.18 | 657308.3.peg.935 | -